One subsystem of pfal_T (Chenmengpin/computational-biology), a genome-scale metabolic model of Plasmodium falciparum 3D7: 9 reactions.

reaction | equation | compartment | EC | gene rule | PMID
isochorismate synthase | chorismate ⇌ Isochorismate | cytosol | 5.4.4.2 | - | -
2-succinyl-5-enolpyruvyl-6-hydroxy-3-cyclohexene-1-carboxylate synthase | 2-Oxoglutarate + H+ + Isochorismate → 2-succinyl-5-enolpyruvyl-6-hydroxy-3-cyclohexene-1-carboxylate + CO2 | cytosol | 2.2.1.9 | - | -
2-succinyl-6-hydroxy-2,4-cyclohexadiene 1-carboxylate synthase | 2-succinyl-5-enolpyruvyl-6-hydroxy-3-cyclohexene-1-carboxylate → 2-Succinyl-6-hydroxy-2,4-cyclohexadiene-1-carboxylate + Pyruvate | cytosol | 4.2.99.20 | - | -
O-succinylbenzoate-CoA synthase | 2-Succinyl-6-hydroxy-2,4-cyclohexadiene-1-carboxylate → H2O + o-Succinylbenzoate | cytosol | 4.2.1.113 | - | -
o-succinylbenzoate-CoA ligase | ATP + CoenzymeA + o-Succinylbenzoate → AMP + Diphosphate + O-Succinylbenzoyl-CoA | cytosol | 6.2.1.26 | - | -
1,4-dihydroxy-2-napthoyl-CoA synthase | H+ + O-Succinylbenzoyl-CoA → 1,4-dihydroxy-2-napthoyl-CoA + H2O | cytosol | - | - | -
1,4-dihydroxy-2-napthoyl-CoA thioesterase | 1,4-dihydroxy-2-napthoyl-CoA + H2O → CoenzymeA + 1,4-Dihydroxy-2-naphthoate + H+ | cytosol | - | - | -
DHNATT | 1,4-Dihydroxy-2-naphthoate + Geranylgeranyldiphosphate + H+ → 2-Demethylmenaquinone4 + CO2 + Diphosphate | cytosol | - | - | -
S-adenosylmethione:2-demethylmenaquinone methyltransferase | 2-Demethylmenaquinone4 + S-Adenosyl-L-methionine → S-Adenosyl-L-homocysteine + H+ + Menaquinone4 | cytosol | - | - | -

Subsystem: Menaquinone Biosynthesis